One subsystem of GCA_003479805.1 (dienerlab/2026_strain_course), a genome-scale metabolic model of an organism or community that the file does not name: 37 reactions.

1. ATP:D-glucose 6-phosphotransferase, EC 2.7.1.1, 2.7.1.2
   ATP + D-Glucose → H+ + ADP + D-glucose-6-phosphate  (cytosol)
   KEGG R00299; MetaNetX MNXR100612

2. ITP:D-glucose 6-phosphotransferase, EC 2.7.1.1, 2.7.1.2
   D-Glucose + ITP → H+ + D-glucose-6-phosphate + IDP  (cytosol)
   KEGG R00725; MetaNetX MNXR105324

3. ATP:D-fructose 6-phosphotransferase, EC 2.7.1.4
   ATP + D-Fructose → H+ + ADP + D-fructose-6-phosphate  (cytosol)
   KEGG R00760; MetaNetX MNXR106668

4. ITP:D-fructose 6-phosphotransferase, EC 2.7.1.1, 2.7.1.2
   ITP + D-Fructose → H+ + IDP + D-fructose-6-phosphate  (cytosol)
   KEGG R00876; MetaNetX MNXR106729

5. dATP:D-glucose 6-phosphotransferase, EC 2.7.1.1, 2.7.1.2
   D-Glucose + dATP → H+ + D-glucose-6-phosphate + dADP  (cytosol)
   KEGG R01139; MetaNetX MNXR105325

6. dATP:D-fructose 6-phosphotransferase, EC 2.7.1.1, 2.7.1.2
   D-Fructose + dATP → H+ + D-fructose-6-phosphate + dADP  (cytosol)
   KEGG R01140; MetaNetX MNXR106836

7. ATP:D-mannose 6-phosphotransferase, EC 2.7.1.1, 2.7.1.2
   ATP + D-Mannose → H+ + ADP + D-mannose-6-phosphate  (cytosol)
   KEGG R01326; MetaNetX MNXR95795

8. ITP:D-mannose 6-phosphotransferase, EC 2.7.1.1, 2.7.1.2
   ITP + D-Mannose → H+ + IDP + D-mannose-6-phosphate  (cytosol)
   KEGG R01327; MetaNetX MNXR105328

9. dATP:D-mannose 6-phosphotransferase, EC 2.7.1.1, 2.7.1.2
   dATP + D-Mannose → H+ + D-mannose-6-phosphate + dADP  (cytosol)
   KEGG R01330; MetaNetX MNXR105329

10. ATP:beta-D-glucose 6-phosphotransferase, EC 2.7.1.1, 2.7.1.2
   beta-D-Glucose + ATP → H+ + ADP + beta-D-Glucose 6-phosphate  (cytosol)
   KEGG R01600; MetaNetX MNXR107081

11. ATP:D-glucosamine 6-phosphotransferase, EC 2.7.1.1, 2.7.1.2
   ATP + GLUM → H+ + ADP + D-Glucosamine phosphate  (cytosol)
   KEGG R01961; MetaNetX MNXR100613

12. ITP:D-glucosamine 6-phosphotransferase, EC 2.7.1.1, 2.7.1.2
   ITP + GLUM → H+ + IDP + D-Glucosamine phosphate  (cytosol)
   KEGG R01964; MetaNetX MNXR105330

13. dATP:D-glucosamine 6-phosphotransferase, EC 2.7.1.1, 2.7.1.2
   dATP + GLUM → H+ + D-Glucosamine phosphate + dADP  (cytosol)
   KEGG R01965; MetaNetX MNXR105331

14. ATP:D-hexose 6-phosphotransferase, EC 2.7.1.1, 2.7.1.2
   ATP + D-Hexose → ADP + D-Hexose 6-phosphate  (cytosol)
   KEGG R02848; MetaNetX MNXR107773

15. ITP:D-hexose 6-phosphotransferase, EC 2.7.1.1, 2.7.1.2
   ITP + D-Hexose → IDP + D-Hexose 6-phosphate  (cytosol)
   KEGG R02849; MetaNetX MNXR107774

16. dATP:D-hexose 6-phosphotransferase, EC 2.7.1.1, 2.7.1.2
   dATP + D-Hexose → dADP + D-Hexose 6-phosphate  (cytosol)
   KEGG R02850; MetaNetX MNXR107775

17. ATP:D-hexose 6-phosphotransferase, EC 2.7.1.1, 2.7.1.2
   ATP + Sorbitol → H+ + ADP + Sorbitol 6-phosphate  (cytosol)
   KEGG R02865; MetaNetX MNXR107786

18. ITP:D-hexose 6-phosphotransferase, EC 2.7.1.1, 2.7.1.2
   ITP + Sorbitol → H+ + IDP + Sorbitol 6-phosphate  (cytosol)
   KEGG R02867; MetaNetX MNXR107788

19. dATP:D-hexose 6-phosphotransferase, EC 2.7.1.1, 2.7.1.2
   dATP + Sorbitol → H+ + dADP + Sorbitol 6-phosphate  (cytosol)
   KEGG R02868; MetaNetX MNXR107789

20. ITP:D-glucose 6-phosphotransferase, EC 2.7.1.1, 2.7.1.2
   ITP + ALPHA-D-GLUCOSE → H+ + IDP + 6-O-phosphonato-alpha-D-glucopyranose  (cytosol)

21. ITP:D-glucose 6-phosphotransferase, EC 2.7.1.1, 2.7.1.2
   beta-D-Glucose + ITP → H+ + IDP + beta-D-Glucose 6-phosphate  (cytosol)

22. ATP:D-fructose 6-phosphotransferase, EC 2.7.1.4
   ATP + D-Fructose → H+ + ADP + 6-O-phosphonato-beta-D-fructofuranose  (cytosol)

23. ITP:D-fructose 6-phosphotransferase, EC 2.7.1.1, 2.7.1.2
   ITP + D-Fructose → H+ + IDP + 6-O-phosphonato-beta-D-fructofuranose  (cytosol)

24. dATP:D-glucose 6-phosphotransferase, EC 2.7.1.1, 2.7.1.2
   dATP + ALPHA-D-GLUCOSE → H+ + dADP + 6-O-phosphonato-alpha-D-glucopyranose  (cytosol)

25. dATP:D-glucose 6-phosphotransferase, EC 2.7.1.1, 2.7.1.2
   beta-D-Glucose + dATP → H+ + dADP + beta-D-Glucose 6-phosphate  (cytosol)

26. dATP:D-fructose 6-phosphotransferase, EC 2.7.1.1, 2.7.1.2
   D-Fructose + dATP → H+ + dADP + 6-O-phosphonato-beta-D-fructofuranose  (cytosol)

27. ATP:D-mannose 6-phosphotransferase, EC 2.7.1.1, 2.7.1.2
   ATP + ALPHA-D-MANNOSE → H+ + ADP + D-mannose-6-phosphate  (cytosol)

28. ATP:D-mannose 6-phosphotransferase, EC 2.7.1.1, 2.7.1.2
   ATP + beta-D-Mannose → H+ + ADP + D-mannose-6-phosphate  (cytosol)

29. ITP:D-mannose 6-phosphotransferase, EC 2.7.1.1, 2.7.1.2
   ITP + ALPHA-D-MANNOSE → H+ + IDP + D-mannose-6-phosphate  (cytosol)

30. ITP:D-mannose 6-phosphotransferase, EC 2.7.1.1, 2.7.1.2
   ITP + beta-D-Mannose → H+ + IDP + D-mannose-6-phosphate  (cytosol)

31. dATP:D-mannose 6-phosphotransferase, EC 2.7.1.1, 2.7.1.2
   dATP + ALPHA-D-MANNOSE → H+ + D-mannose-6-phosphate + dADP  (cytosol)

32. dATP:D-mannose 6-phosphotransferase, EC 2.7.1.1, 2.7.1.2
   dATP + beta-D-Mannose → H+ + D-mannose-6-phosphate + dADP  (cytosol)

33. ATP:alpha-D-glucose 6-phosphotransferase, EC 2.7.1.1, 2.7.1.2
   ATP + ALPHA-D-GLUCOSE → H+ + ADP + 6-O-phosphonato-alpha-D-glucopyranose  (cytosol)

34. ATP:D-glucosamine 6-phosphotransferase, EC 2.7.1.1, 2.7.1.2
   ATP + beta-D-Glucosamine → H+ + ADP + D-Glucosamine phosphate  (cytosol)

35. ITP:D-glucosamine 6-phosphotransferase, EC 2.7.1.1, 2.7.1.2
   ITP + beta-D-Glucosamine → H+ + IDP + D-Glucosamine phosphate  (cytosol)

36. dATP:D-glucosamine 6-phosphotransferase, EC 2.7.1.1, 2.7.1.2
   dATP + beta-D-Glucosamine → H+ + D-Glucosamine phosphate + dADP  (cytosol)

37. ATP:D-fructose 6-phosphotransferase, EC 2.7.1.4
   ATP + FRUCTOSE → H+ + ADP + 6-O-phosphonato-beta-D-fructofuranose  (cytosol)

Subsystem: trehalose degradation IV